Pyrimidine synthesis in Moraxella catarrhalis BC8
Subsystem of AGORA2 Moraxella catarrhalis BC8, a genome-scale metabolic model of Moraxella catarrhalis BC8, version 2.01. It holds 9 reactions and 20 genes.
Reactions are grouped by the subsystem they have in other AGORA2 strains.

1. Carbamoyl-Phosphate Synthase (Glutamine-Hydrolysing) (CBPS), EC 6.3.5.5
   2 ATP + L-glutamine + H2O + Bicarbonate → 2 ADP + Carbamoyl phosphate + L-glutamate + 2 H+ + phosphate  (cytoplasm)
   Genes: 857574.3.943_4.peg or 857574.3.949_1.peg
   Rhea 18636; KEGG R00575; MetaNetX MNXR96485

2. aspartate carbamoyltransferase (ASPCT), EC 2.1.3.2
   L-aspartate + Carbamoyl phosphate → N-Carbamoyl-L-aspartate + H+ + phosphate  (cytoplasm)
   Genes: 857574.3.1169_5.peg
   Rhea 20016; KEGG R01397; MetaNetX MNXR96080

3. Dihydroorotase (DHORTS), EC 3.5.2.3
   (S)-dihydroorotate + H2O ⇌ N-Carbamoyl-L-aspartate + H+  (cytoplasm)
   Genes: 857574.3.1171_6.peg or 857574.3.1661_6.peg
   Rhea 24299; KEGG R01993; MetaNetX MNXR97428

4. CTP Synthase (Glutamine) (CTPS2), EC 6.3.4.2
   ATP + L-glutamine + H2O + UTP → ADP + CTP + L-glutamate + 2 H+ + phosphate  (cytoplasm)
   Genes: 857574.3.1648_19.peg
   Rhea 26429; KEGG R00573; MetaNetX MNXR96945

5. dihydoorotic acid dehydrogenase (quinone8) (DHORD2), EC 1.3.5.2
   (S)-dihydroorotate + Ubiquinone-8 → Orotate + Ubiquinol-8  (cytoplasm)
   Genes: 857574.3.688_12.peg
   MetaNetX MNXR68704

6. Orotidine-5-phosphate pyrophosphate phosphoribosyltransferase (OROTPT), EC 2.4.2.10
   Orotate + 5-Phospho-alpha-D-ribose 1-diphosphate → Orotidine 5-phosphate + Diphosphate  (cytoplasm)
   Genes: 857574.3.567_13.peg
   MetaNetX MNXR69599

7. Orotidine-5-Phosphate Decarboxylase (OMPDC), EC 4.1.1.23
   H+ + Orotidine 5-phosphate → CO2 + UMP  (cytoplasm)
   Genes: 857574.3.739_14.peg
   Rhea 11599; KEGG R00965; MetaNetX MNXR102190

8. dihydroorotic acid (menaquinone-8) (DHORD5), EC 1.3.5.2
   (S)-dihydroorotate + Menaquinone 8 → Menaquinol 8 + Orotate  (cytoplasm)
   Genes: 857574.3.688_12.peg
   MetaNetX MNXR26702

9. yUMP synthetase (YUMPS), EC 4.2.1.70
   alpha-D-Ribose 5-phosphate + uracil ⇌ H2O + Pseudouridine 5-phosphate  (cytoplasm)
   Genes: (E9U_RS00350 and (WP_003671920.1 or E9U_RS08685)) or (E9U_RS01745 and E9U_RS00900 and (E9U_RS02270 or DQN50_RS07000 [WP_003657749.1]) and (E9U_RS04560 or WP_003659905.1) and E9U_RS08775 and E9U_RS03435)
   MetaNetX MNXR70083